Arginine and proline metabolism in Mycobacterium abscessus M115
Subsystem of AGORA2 Mycobacterium abscessus M115, a genome-scale metabolic model of Mycobacterium abscessus M115, version 2.01. It holds 23 reactions and 27 genes.
Reactions are grouped by the subsystem they have in other AGORA2 strains.

reaction | equation | compartment | EC | gene rule | PMID
5DOAN: 5-deoxyadenosine nuclosidase | 5-Deoxyadenosine + H2O -> 5-deoxyribose + Adenine | cytoplasm | - | - | -
ACGK: acetylglutamate kinase | N-acetyl-L-glutamate(2-) + ATP -> N-acetyl-L-gamma-glutamyl phosphate(3-) + ADP | cytoplasm | 2.7.2.8 | 1162287.3.2422_19_1.peg | -
ACONMT: Trans-aconitate methyltransferase | trans-Aconitate + S-Adenosyl-L-methionine -> E-3-carboxy-2-pentenedioate 6-methyl ester + S-Adenosyl-L-homocysteine | cytoplasm | 2.1.1.144 | UUM_RS0110080 | -
ACOTA: acetylornithine transaminase | N(2)-acetyl-L-ornithine + 2-Oxoglutarate <-> 2-acetamido-5-oxopentanoate + L-glutamate | cytoplasm | 2.6.1.11 | 1162287.3.2423_7.peg | -
GLU5K: glutamate 5-kinase | ATP + L-glutamate -> ADP + L-Glutamate 5-phosphate | cytoplasm | 2.7.2.11 | 1162287.3.3245.peg | -
G5SDr: Glutamate-5-semialdehyde dehydrogenase, reversible | L-Glutamate 5-phosphate + H+ + NADPH <-> L-Glutamate 5-semialdehyde + NADP+ + phosphate | cytoplasm | 1.2.1.41 | 1162287.3.3240.peg | -
ALPHNH: allophanate hydrolase | Allophanate + H2O + 3 H+ -> 2 CO2 + 2 Ammonium | cytoplasm | 3.5.1.54 | UUM_RS0116550 or (UUM_RS0101230 and UUM_RS0101235) | -
AMID: amidase | 4-Guanidinobutanamide + H2O -> 4-Guanidinobutanoate + Ammonium | cytoplasm | 3.5.1.4 | UUM_RS0110215 | -
AMID2: amidase | H2O + 2-Phenylacetamide -> Ammonium + phenylacetate | cytoplasm | 3.5.1.4 | UUM_RS0110215 | -
AMID4: amidase | Acetamide + H2O -> Acetate + Ammonium | cytoplasm | 3.5.1.4 | UUM_RS0110215 | -
AMID5: amidase | Acrylamide + H2O -> acrylate + Ammonium | cytoplasm | 3.5.1.4 | UUM_RS0110215 | -
ARGDA: Arginine deiminase | L-arginine + H2O -> L-citrulline + Ammonium | cytoplasm | 3.5.3.6 | UUM_RS0121295 | -
ARGDC: arginine decarboxylase | L-arginine + H+ -> agmatinium(2+) + CO2 | cytoplasm | 4.1.1.19 | UUM_RS0121505 | -
AGMD: Agmantine deiminase | agmatinium(2+) + H2O -> N-Carbamoylputrescine + Ammonium | cytoplasm | 3.5.3.12 | UUM_RS0121445 or UUM_RS0123550 | -
EHGLAT: L-Erythro-4-Hydroxyglutamate:2-Oxoglutarate Aminotransferase | 2-Oxoglutarate + erythro-4-hydroxy-L-glutamate(1-) -> 4-hydroxy-2-oxoglutarate(2-) + L-glutamate | cytoplasm | 2.6.1.1 | UUM_RS0106770 or UUM_RS0113110 or UUM_RS0119540 | -
MTAP: 5-Methylthioadenosine Phosphorylase | 5-Methylthioadenosine + phosphate -> 5-Methylthio-5-deoxy-D-ribose 1-phosphate + Adenine | cytoplasm | 2.4.2.28 | UUM_RS0103485 | -
MTRK: 5-methylthioribose kinase | 5-Methylthio-D-ribose + ATP -> 5-Methylthio-5-deoxy-D-ribose 1-phosphate + ADP + H+ | cytoplasm | 2.7.1.100 | UUM_RS0123120 | -
ORNTA: ornithine transaminase | 2-Oxoglutarate + Ornithine -> L-Glutamate 5-semialdehyde + L-glutamate | cytoplasm | 2.6.1.13 | UUM_RS0104195 | -
P5CRyr: L-ProlineNADP+ 5-oxidoreductase | NADP+ + L-proline <-> 1-Pyrroline-5-carboxylate + 2 H+ + NADPH | cytoplasm | 1.5.1.2 | UUM_RS0103250 | -
PRO1x: L-ProlineNAD+ 5-Oxidoreductase | NAD+ + L-proline -> 1-Pyrroline-5-carboxylate + 2 H+ + NADH | cytoplasm | 1.5.1.2, 1.5.99.8 | UUM_RS0103250 | -
PROD2: Proline Dehydrogenase | FAD + L-proline -> 1-Pyrroline-5-carboxylate + FADH2 + H+ | cytoplasm | 1.5.-.-, 1.5.99.8 | UUM_RS0116940 | -
PROD3: Proline dehydrogenase (trans-4-Hydroxy-L-proline) | trans-4-hydroxy-L-proline + FAD <-> L-1-Pyrroline-3-hydroxy-5-carboxylate + FADH2 + H+ | cytoplasm | 1.5.99.8 | UUM_RS0116940 | -
UREA: urease | H2O + 2 H+ + Urea -> CO2 + 2 Ammonium | cytoplasm | 3.5.1.5 | (UUM_RS0111765 and UUM_RS0111770 and UUM_RS0111760) or (unknown gene and UUM_RS0111750 and UUM_RS0111755 and UUM_RS0111745) | -

Genes: 1162287.3.2422_19_1.peg, UUM_RS0110080, 1162287.3.2423_7.peg, UUM_RS0121445, UUM_RS0123550, UUM_RS0116550, UUM_RS0101230, UUM_RS0101235, UUM_RS0110215, UUM_RS0121295, UUM_RS0121505, UUM_RS0106770, UUM_RS0113110, UUM_RS0119540, 1162287.3.3240.peg, 1162287.3.3245.peg, UUM_RS0103485, UUM_RS0123120, UUM_RS0104195, UUM_RS0103250, UUM_RS0116940, UUM_RS0111765, UUM_RS0111770, UUM_RS0111760, UUM_RS0111750, UUM_RS0111755, UUM_RS0111745